CoA synthesis in Escherichia coli KTE100
Subsystem of AGORA2 Escherichia coli KTE100, a genome-scale metabolic model of Escherichia coli KTE100, version 2.01. It holds 13 reactions and 11 genes.

reaction | equation | compartment | EC | gene rule | PMID
r0578: ATP:Pantothenate 4-Phosphotransferase | ATP + pantetheine <=> ADP + H+ + Pantetheine 4-phosphate | cytosol | 2.7.1.33 | 1182699.3.170_7.peg | -
PTPAT: Phosphopantetheine Adenylyltransferase (Ec 2.7.7.3) | ATP + H+ + Pantetheine 4-phosphate => Dephospho-CoA + Diphosphate | cytosol | - | 1182699.3.4848_15.peg | -
DPCOAK: Dephospho Coenzyme A Kinase | ATP + Dephospho-CoA => ADP + CoA + H+ | cytosol | 2.7.1.24 | 1182699.3.772_12.peg | -
2DHPL: 2 dehydropantoate formaldehyde lyase 3 methyl 2 oxobutanoate forming | 2-Dehydropantoate <=> 3-methyl-2-oxobutanoate + formaldehyde | cytosol | - | A1WK_RS23290 | -
MOHMT: 3-methyl-2-oxobutanoate hydroxymethyltransferase | 3-methyl-2-oxobutanoate + H2O + 5,10-Methylenetetrahydrofolate => 2-Dehydropantoate + 5,6,7,8-Tetrahydrofolate | cytosol | 2.1.2.11 | 1182699.3.803.peg | -
DPR: 2-dehydropantoate 2-reductase | 2-Dehydropantoate + H+ + NADPH => NADP+ + (R)-Pantoate | cytosol | 1.1.1.169 | 1182699.3.1196.peg | -
PANTS: pantothenate synthase | beta-alanine + ATP + (R)-Pantoate => AMP + H+ + (R)-Pantothenate + Diphosphate | cytosol | 6.3.2.1 | 1182699.3.802.peg | -
PNTK: Pantothenate Kinase | ATP + (R)-Pantothenate => D-4-Phosphopantothenate + ADP + H+ | cytosol | 2.7.1.33 | 1182699.3.170_7.peg | -
PPNCL3: Phosphopantothenate-Cysteine Ligase | D-4-Phosphopantothenate + ATP + L-cysteine => N-((R)-4-Phosphopantothenoyl)-L-cysteine + AMP + H+ + Diphosphate | cytosol | 6.3.2.-, 6.3.2.5 | A1WK_RS01525 | -
PPCDC: Phosphopantothenoylcysteine Decarboxylase | N-((R)-4-Phosphopantothenoyl)-L-cysteine + H+ => CO2 + Pantetheine 4-phosphate | cytosol | 4.1.1.36 | 1182699.3.4853.peg | -
r0671: (R)-4-Phosphopantothenate:L-Cysteine Ligase Ec:6.3.2.5 | D-4-Phosphopantothenate + CTP + L-cysteine => N-((R)-4-Phosphopantothenoyl)-L-cysteine + CMP + H+ + Diphosphate | cytosol | 6.3.2.5 | 1182699.3.4853.peg | -
ACPS1: acyl-carrier protein synthase | apoprotein + CoA => acyl carrier protein + H+ + adenosine 3,5-bismonophosphate(4-) | cytosol | 2.7.8.7 | A1WK_RS07405 | -
ACPpds: [acyl-carrier-protein] phosphodiesterase | acyl carrier protein + H2O => apoprotein + H+ + Pantetheine 4-phosphate | cytosol | 3.1.4.14 | A1WK_RS18700 | -

Genes: A1WK_RS23290, A1WK_RS07405, A1WK_RS18700, 1182699.3.772_12.peg, 1182699.3.1196.peg, 1182699.3.803.peg, 1182699.3.802.peg, 1182699.3.170_7.peg, 1182699.3.4853.peg, A1WK_RS01525, 1182699.3.4848_15.peg